Transport reactions in Homo sapiens (part 2 of 20)
Subsystem of blankName (saracardoso/Metabolic_Models), a genome-scale metabolic model of Homo sapiens. It holds 4034 reactions and 586 genes.

- isocitrate [mitochondria] + oxalate [cytosol] ⇌ isocitrate [cytosol] + oxalate [mitochondria]. Mitochondrial Carrier (Mc) Tcdb:2.A.29.7.2, encoded by SLC25A1. PMID 14598172, 16919238, 17173541, 18406340, 8132483.
- isocitrate [extracellular] ⇌ isocitrate [cytosol]. Transport of Isocitrate, no gene assigned.
- cis-aconitate [cytosol] + H+ [cytosol] + oxalate [mitochondria] → cis-aconitate [mitochondria] + H+ [mitochondria] + oxalate [cytosol]. MAR06296, encoded by SLC25A1. PMID 14598172.
- cis-aconitate [mitochondria] + succinate [cytosol] ⇌ cis-aconitate [cytosol] + succinate [mitochondria]. Mitochondrial Carrier (Mc) Tcdb:2.A.29.7.2, encoded by SLC25A1. PMID 14598172, 16919238, 17173541, 18406340, 8132483.
- cis-aconitate [cytosol] + H+ [cytosol] + malate [mitochondria] → cis-aconitate [mitochondria] + H+ [mitochondria] + malate [cytosol]. MAR06295, encoded by SLC25A1. PMID 14598172.
- cis-aconitate [mitochondria] + malate [cytosol] ⇌ cis-aconitate [cytosol] + malate [mitochondria]. Mitochondrial Carrier (Mc) Tcdb:2.A.29.7.2, encoded by SLC25A1. PMID 14598172, 16919238, 17173541, 18406340, 8132483.
- cis-aconitate [mitochondria] + oxalate [cytosol] ⇌ cis-aconitate [cytosol] + oxalate [mitochondria]. Mitochondrial Carrier (Mc) Tcdb:2.A.29.7.2, encoded by SLC25A1. PMID 14598172, 16919238, 17173541, 18406340, 8132483.
- cis-aconitate [cytosol] + 3 Na+ [cytosol] → 3 Na+ [extracellular] + cis-aconitate [extracellular]. Transport of Cis-Aconitate, Extracellular, no gene assigned. Closed in the default model.
- malate [mitochondria] + OAA [cytosol] → malate [cytosol] + OAA [mitochondria]. MAR03949, no gene assigned. Closed in the default model.
- fumarate [cytosol] + malate [mitochondria] ⇌ fumarate [mitochondria] + malate [cytosol]. MAR04855, encoded by SLC25A11. PMID 14598172, 17173541, 18406340, 10585886, 4424886, 4441366, 5099217, 8329439.
- fumarate [cytosol] + succinate [mitochondria] ⇌ fumarate [mitochondria] + succinate [cytosol]. MAR04854, encoded by SLC25A10. PMID 14598172, 17173541, 18406340, 10585886, 4424886, 4441366, 5099217, 8329439.
- fumarate [cytosol] + thiosulfate [mitochondria] ⇌ fumarate [mitochondria] + thiosulfate [cytosol]. MAR06521, encoded by SLC25A10.
- fumarate [cytosol] + sulfite [mitochondria] ⇌ fumarate [mitochondria] + sulfite [cytosol]. MAR08741, encoded by SLC25A10.
- fumarate [cytosol] + sulfate [mitochondria] ⇌ fumarate [mitochondria] + sulfate [cytosol]. MAR08742, encoded by SLC25A10.
- 2 ATP [cytosol] + 2 H2O [cytosol] + sulfate [cytosol] → 2 ADP [cytosol] + 2 H+ [cytosol] + 2 Pi [cytosol] + sulfate [extracellular]. MAR01913, no gene assigned. PMID 15297262. Closed in the default model.
- HCO3- [cytosol] + sulfate [extracellular] → HCO3- [extracellular] + sulfate [cytosol]. MAR01914, encoded by SLC26A3 or SLC26A8 or SLC26A1 or SLC26A7 or SLC26A2 or SLC26A9 or SLC26A11. PMID 12759755. Closed in the default model.
- glutathionyl-leukotriene C4 [cytosol] + glycolithocholate [extracellular] + HCO3- [cytosol] ⇌ glutathionyl-leukotriene C4 [extracellular] + glycolithocholate [cytosol] + HCO3- [extracellular]. MAR06074, encoded by SLCO1A2 and SLCO1B3. PMID 11076394, 11076396, 14579113.
- glutathionyl-leukotriene C4 [cytosol] + HCO3- [cytosol] + ursodeoxycholate [extracellular] ⇌ glutathionyl-leukotriene C4 [extracellular] + HCO3- [extracellular] + ursodeoxycholate [cytosol]. MAR06077, encoded by SLCO1A2 and SLCO1B3. PMID 11076394, 11076396, 14579113.
- glutathionyl-leukotriene C4 [cytosol] + HCO3- [cytosol] + tauroursodeoxycholate [extracellular] ⇌ glutathionyl-leukotriene C4 [extracellular] + HCO3- [extracellular] + tauroursodeoxycholate [cytosol]. MAR06080, encoded by SLCO1A2 and SLCO1B3. PMID 11076394, 11076396, 14579113.
- glutathionyl-leukotriene C4 [cytosol] + glycoursodeoxycholate [extracellular] + HCO3- [cytosol] ⇌ glutathionyl-leukotriene C4 [extracellular] + glycoursodeoxycholate [cytosol] + HCO3- [extracellular]. MAR06083, encoded by SLCO1A2 and SLCO1B3. PMID 11076394, 11076396, 14579113.
- glutathionyl-leukotriene C4 [cytosol] + HCO3- [cytosol] + thyroxine [extracellular] ⇌ glutathionyl-leukotriene C4 [extracellular] + HCO3- [extracellular] + thyroxine [cytosol]. MAR06111, encoded by SLCO1A2 and SLCO1B3. PMID 14579113, 11076396.
- glutathionyl-leukotriene C4 [cytosol] + HCO3- [cytosol] + leukotriene C4 [extracellular] ⇌ glutathionyl-leukotriene C4 [extracellular] + HCO3- [extracellular] + leukotriene C4 [cytosol]. MAR06126, encoded by SLCO1B1. PMID 14579113, 11076396.
- 20-hydroxy-arachidonate [cytosol] + glutathionyl-leukotriene C4 [extracellular] + HCO3- [extracellular] → 20-hydroxy-arachidonate [extracellular] + glutathionyl-leukotriene C4 [cytosol] + HCO3- [cytosol]. MAR06142, encoded by SLCO1B1. PMID 14579113, 11076396. Closed in the default model.
- glutathionyl-leukotriene C4 [cytosol] + HCO3- [cytosol] + noradrenaline [extracellular] → glutathionyl-leukotriene C4 [extracellular] + HCO3- [extracellular] + noradrenaline [cytosol]. MAR01898, encoded by SLC7A9 or SLCO1A2 or SLCO1B3. PMID 14579113. Closed in the default model.
- glutathionyl-leukotriene C4 [cytosol] + HCO3- [cytosol] + thromboxane B2 [extracellular] ⇌ glutathionyl-leukotriene C4 [extracellular] + HCO3- [extracellular] + thromboxane B2 [cytosol]. MAR06145, encoded by SLCO1B1. PMID 14579113, 11076396.
- glutathionyl-leukotriene C4 [cytosol] + HCO3- [cytosol] + leukotriene F4 [extracellular] ⇌ glutathionyl-leukotriene C4 [extracellular] + HCO3- [extracellular] + leukotriene F4 [cytosol]. MAR06157, encoded by SLCO1B1. PMID 14579113, 11076396.
- glutathionyl-leukotriene C4 [cytosol] + HCO3- [cytosol] + prostaglandin F2alpha [extracellular] ⇌ glutathionyl-leukotriene C4 [extracellular] + HCO3- [extracellular] + prostaglandin F2alpha [cytosol]. MAR06199, encoded by SLCO1B1. PMID 14579113, 11076396.
- HCO3- [cytosol] + S-glutathionyl-2-4-dinitrobenzene [cytosol] + sulfoglycolithocholate [extracellular] ⇌ HCO3- [extracellular] + S-glutathionyl-2-4-dinitrobenzene [extracellular] + sulfoglycolithocholate [cytosol]. MAR06087, encoded by SLCO1A2 and SLCO1B3. PMID 11076394, 11076396, 14579113.
- estrone 3-sulfate [extracellular] + HCO3- [cytosol] + S-glutathionyl-2-4-dinitrobenzene [cytosol] ⇌ estrone 3-sulfate [cytosol] + HCO3- [extracellular] + S-glutathionyl-2-4-dinitrobenzene [extracellular]. MAR06131, encoded by SLCO1B1. PMID 14579113, 11076396.
- estrone 3-sulfate [cytosol] ⇌ estrone 3-sulfate [endoplasmic reticulum]. MAR07944, no gene assigned.
- ATP [cytosol] + estrone 3-sulfate [cytosol] + H2O [cytosol] → ADP [cytosol] + estrone 3-sulfate [extracellular] + H+ [cytosol] + Pi [cytosol]. Estrone-Sulphate Transport by ABCa11, encoded by ABCC11. Closed in the default model.
- estrone 3-sulfate [extracellular] + HCO3- [cytosol] → estrone 3-sulfate [cytosol] + HCO3- [extracellular]. MAR06129, encoded by SLCO1A2 or SLCO4A1 or SLCO1B3 or SLCO1B1 or SLCO2B1 or SLCO1C1 or SLCO3A1. Closed in the default model.
- 20-hydroxy-arachidonate [cytosol] + HCO3- [extracellular] + S-glutathionyl-2-4-dinitrobenzene [extracellular] → 20-hydroxy-arachidonate [extracellular] + HCO3- [cytosol] + S-glutathionyl-2-4-dinitrobenzene [cytosol]. MAR06143, encoded by SLCO1B1. PMID 14579113, 11076396. Closed in the default model.
- HCO3- [cytosol] + taurocholate [extracellular] → HCO3- [extracellular] + taurocholate [cytosol]. MAR01878, encoded by SLCO1A2 or SLCO4A1 or SLCO1B3 or SLCO1B1. Closed in the default model.
- 20-hydroxy-arachidonate [cytosol] + HCO3- [extracellular] + S-glutathionyl-ethacrynic acid [extracellular] → 20-hydroxy-arachidonate [extracellular] + HCO3- [cytosol] + S-glutathionyl-ethacrynic acid [cytosol]. MAR06144, encoded by SLCO1B1. PMID 14579113, 11076396. Closed in the default model.
- HCO3- [cytosol] + noradrenaline [extracellular] + S-glutathionyl-2-4-dinitrobenzene [cytosol] → HCO3- [extracellular] + noradrenaline [cytosol] + S-glutathionyl-2-4-dinitrobenzene [extracellular]. MAR01899, encoded by SLC7A9 or SLCO1A2 or SLCO1B3. PMID 14579113. Closed in the default model.
- HCO3- [cytosol] + prostaglandin B2 [extracellular] + S-glutathionyl-ethacrynic acid [cytosol] ⇌ HCO3- [extracellular] + prostaglandin B2 [cytosol] + S-glutathionyl-ethacrynic acid [extracellular]. MAR06174, encoded by SLCO1B1. PMID 14579113, 11076396.
- HCO3- [cytosol] + prostaglandin F1alpha [extracellular] + S-glutathionyl-ethacrynic acid [cytosol] ⇌ HCO3- [extracellular] + prostaglandin F1alpha [cytosol] + S-glutathionyl-ethacrynic acid [extracellular]. MAR06198, encoded by SLCO1B1. PMID 14579113, 11076396.
- 20-hydroxy-arachidonate [cytosol] + GSH [extracellular] + HCO3- [extracellular] → 20-hydroxy-arachidonate [extracellular] + GSH [cytosol] + HCO3- [cytosol]. MAR06220, encoded by SLCO2A1. PMID 11076394, 11076396, 14579113. Closed in the default model.
- ATP [cytosol] + GSH [cytosol] + H2O [cytosol] → ADP [cytosol] + GSH [mitochondria] + H+ [cytosol] + Pi [cytosol]. MAR08771, no gene assigned. Closed in the default model.
- GSH [cytosol] + HCO3- [cytosol] + histamine [extracellular] → GSH [extracellular] + HCO3- [extracellular] + histamine [cytosol]. MAR04436, encoded by SLCO1A2 and SLCO1B3. PMID 14579113. Closed in the default model.
- HCO3- [extracellular] + PEP [cytosol] ⇌ HCO3- [cytosol] + PEP [extracellular]. Transport of Phosphoenolpyruvate (EC 1.5.1.2), no gene assigned.
- HCO3- [cytosol] + noradrenaline [extracellular] + S-glutathionyl-ethacrynic acid [cytosol] → HCO3- [extracellular] + noradrenaline [cytosol] + S-glutathionyl-ethacrynic acid [extracellular]. MAR01900, encoded by SLC7A9 or SLCO1A2 or SLCO1B3. PMID 14579113. Closed in the default model.
- 3alpha,12alpha-dihydroxy-5beta-cholanate [cytosol] + HCO3- [extracellular] ⇌ HCO3- [cytosol] + 3alpha,12alpha-dihydroxy-5beta-cholanate [extracellular]. Transport of Deoxycholate, Antiport with Bicarbonate, no gene assigned. PMID 9334206.
- glutathionyl-leukotriene C4 [cytosol] + HCO3- [cytosol] + serotonin [extracellular] → glutathionyl-leukotriene C4 [extracellular] + HCO3- [extracellular] + serotonin [cytosol]. MAR01901, encoded by SLC7A9 or SLCO1A2 or SLCO1B3. PMID 14579113. Closed in the default model.
- HCO3- [extracellular] + taurodeoxycholate [cytosol] ⇌ HCO3- [cytosol] + taurodeoxycholate [extracellular]. Transport of Taurodeoxycholate, Antiport with Bicarbonate, no gene assigned. PMID 9334206.
- HCO3- [cytosol] + serotonin [extracellular] + S-glutathionyl-2-4-dinitrobenzene [cytosol] → HCO3- [extracellular] + serotonin [cytosol] + S-glutathionyl-2-4-dinitrobenzene [extracellular]. MAR01902, encoded by SLC7A9 or SLCO1A2 or SLCO1B3. PMID 14579113. Closed in the default model.
- HCO3- [extracellular] + 5beta-cholestane-3alpha,7alpha,12alpha,24s,25-pentol [cytosol] → HCO3- [cytosol] + 5beta-cholestane-3alpha,7alpha,12alpha,24s,25-pentol [extracellular]. Transport of 5Beta-Cholestane-3Alpha, 7Alpha, 12Alpha, 24S, 25-Pentol, Atiport with Bicarbonate, no gene assigned. PMID 9334206. Closed in the default model.
- HCO3- [cytosol] + serotonin [extracellular] + S-glutathionyl-ethacrynic acid [cytosol] → HCO3- [extracellular] + serotonin [cytosol] + S-glutathionyl-ethacrynic acid [extracellular]. MAR01903, encoded by SLC7A9 or SLCO1A2 or SLCO1B3. PMID 14579113. Closed in the default model.
- HCO3- [extracellular] + malonate [cytosol] → HCO3- [cytosol] + malonate [extracellular]. Malonate Transport, Antiport with Bicarbonate, no gene assigned. PMID 3627105. Closed in the default model.
- acetylcholine [extracellular] + glutathionyl-leukotriene C4 [cytosol] + HCO3- [cytosol] → acetylcholine [cytosol] + glutathionyl-leukotriene C4 [extracellular] + HCO3- [extracellular]. MAR01904, encoded by SLC7A9 or SLCO1A2 or SLCO1B3. PMID 14579113. Closed in the default model.
- acetylcholine [cytosol] → acetylcholine [extracellular]. MAR06245, encoded by SLC22A2 or SLC22A3 or SLC22A1. PMID 12883891. Closed in the default model.
- acetylcholine [extracellular] + HCO3- [cytosol] + S-glutathionyl-2-4-dinitrobenzene [cytosol] → acetylcholine [cytosol] + HCO3- [extracellular] + S-glutathionyl-2-4-dinitrobenzene [extracellular]. MAR01905, encoded by SLC7A9 or SLCO1A2 or SLCO1B3. PMID 14579113. Closed in the default model.
- 3 acetylcholine [cytosol] + 2 ATP [cytosol] + 2 H2O [cytosol] → 3 acetylcholine [extracellular] + 2 ADP [cytosol] + 2 H+ [cytosol] + 2 Pi [cytosol]. MAR07681, encoded by SLC18A3. Closed in the default model.
- acetylcholine [extracellular] + HCO3- [cytosol] + S-glutathionyl-ethacrynic acid [cytosol] → acetylcholine [cytosol] + HCO3- [extracellular] + S-glutathionyl-ethacrynic acid [extracellular]. MAR01906, encoded by SLC7A9 or SLCO1A2 or SLCO1B3. PMID 14579113. Closed in the default model.
- acetylcholine [cytosol] → acetylcholine [nucleus]. MAR08363, no gene assigned. Closed in the default model.
- acetylcholine [cytosol] + ATP [cytosol] + H2O [cytosol] → acetylcholine [extracellular] + ADP [cytosol] + H+ [cytosol] + Pi [cytosol]. Acetylcholine Secretion via Secretory Vesicle (ATP Driven), encoded by SLC18A3. PMID 12827358, 15383652. Closed in the default model.
- acetylcholine [extracellular] + GSH [cytosol] + HCO3- [cytosol] → acetylcholine [cytosol] + GSH [extracellular] + HCO3- [extracellular]. MAR06216, encoded by SLCO1A2 and SLCO1B3. PMID 14579113. Closed in the default model.
- HCO3- [cytosol] + sulfochenodeoxycholate [extracellular] ⇌ HCO3- [extracellular] + sulfochenodeoxycholate [cytosol]. Chenodeoxycholic acid 3-sulfate transport via bicarbonate countertransport, encoded by SLCO1B3 or SLCO1B1. PMID 19131563.
- HCO3- [cytosol] + Ursodeoxycholic acid 3-sulfate [extracellular] ⇌ HCO3- [extracellular] + Ursodeoxycholic acid 3-sulfate [cytosol]. Ursodeoxycholic acid 3-sulfate transport via bicarbonate countertransport, encoded by SLCO1B3 or SLCO1B1. PMID 19131563.
- ATP [cytosol] + H2O [cytosol] + Ursodeoxycholic acid 3-sulfate [cytosol] → ADP [cytosol] + H+ [cytosol] + Pi [cytosol] + Ursodeoxycholic acid 3-sulfate [extracellular]. Ursodeoxycholic acid 3-sulfate ABC bile acid transporter, encoded by ABCC2 or ABCC3 or ABCG2 or ABCC4. PMID 19131563, 25210150. Closed in the default model.
- ATP [cytosol] + H2O [cytosol] + sulfochenodeoxycholate [cytosol] → ADP [cytosol] + H+ [cytosol] + Pi [cytosol] + sulfochenodeoxycholate [extracellular]. Transport of Bile Acid, Sulfochenodeoxycholate, Active Transport, encoded by ABCC2 or ABCC3 or ABCG2 or ABCC4. PMID 19498215. Closed in the default model.
- 2 Na+ [extracellular] + sulfochenodeoxycholate [extracellular] → 2 Na+ [cytosol] + sulfochenodeoxycholate [cytosol]. MAR05439, encoded by SLC10A1 or SLC10A2. PMID 11076396, 11819755, 17404808, 6384004. Closed in the default model.
- glutathionyl-leukotriene C4 [cytosol] + HCO3- [cytosol] + sulfochenodeoxycholate [extracellular] → glutathionyl-leukotriene C4 [extracellular] + HCO3- [extracellular] + sulfochenodeoxycholate [cytosol]. MAR06092, encoded by SLCO1A2 and SLCO1B3. PMID 11076394, 11076396, 14579113. Closed in the default model.
- HCO3- [cytosol] + S-glutathionyl-2-4-dinitrobenzene [cytosol] + sulfochenodeoxycholate [extracellular] → HCO3- [extracellular] + S-glutathionyl-2-4-dinitrobenzene [extracellular] + sulfochenodeoxycholate [cytosol]. MAR06093, encoded by SLCO1A2 and SLCO1B3. PMID 11076394, 11076396, 14579113. Closed in the default model.
- HCO3- [cytosol] + S-glutathionyl-ethacrynic acid [cytosol] + sulfochenodeoxycholate [extracellular] → HCO3- [extracellular] + S-glutathionyl-ethacrynic acid [extracellular] + sulfochenodeoxycholate [cytosol]. MAR06094, encoded by SLCO1A2 and SLCO1B3. PMID 11076394, 11076396, 14579113. Closed in the default model.
- dopamine [extracellular] + glutathionyl-leukotriene C4 [cytosol] + HCO3- [cytosol] → dopamine [cytosol] + glutathionyl-leukotriene C4 [extracellular] + HCO3- [extracellular]. MAR01907, encoded by SLC7A9 or SLCO1A2 or SLCO1B3. PMID 14579113. Closed in the default model.
- dopamine [cytosol] → dopamine [extracellular]. MAR06732, encoded by SLC22A2 or SLC22A3 or SLC29A4 or SLC22A1. PMID 12883891. Closed in the default model.
- dopamine [extracellular] + HCO3- [cytosol] + S-glutathionyl-2-4-dinitrobenzene [cytosol] → dopamine [cytosol] + HCO3- [extracellular] + S-glutathionyl-2-4-dinitrobenzene [extracellular]. MAR01908, encoded by SLC7A9 or SLCO1A2 or SLCO1B3. PMID 14579113. Closed in the default model.
- 2 ATP [cytosol] + 3 dopamine [cytosol] + 2 H2O [cytosol] → 2 ADP [cytosol] + 3 dopamine [extracellular] + 2 H+ [cytosol] + 2 Pi [cytosol]. MAR07636, encoded by SLC18A1 or SLC18A2. Closed in the default model.
- dopamine [extracellular] + HCO3- [cytosol] + S-glutathionyl-ethacrynic acid [cytosol] → dopamine [cytosol] + HCO3- [extracellular] + S-glutathionyl-ethacrynic acid [extracellular]. MAR01909, encoded by SLC7A9 or SLCO1A2 or SLCO1B3. PMID 14579113. Closed in the default model.
- ATP [cytosol] + dopamine [cytosol] + H2O [cytosol] → ADP [cytosol] + dopamine [extracellular] + H+ [cytosol] + Pi [cytosol]. Secretion of Dopamine via Secretory Vesicle (ATP Driven) (EC 2.1.1.6), encoded by SLC18A1 or SLC18A2. PMID 12827358, 15383652. Closed in the default model.
- dopamine [extracellular] + GSH [cytosol] + HCO3- [cytosol] → dopamine [cytosol] + GSH [extracellular] + HCO3- [extracellular]. MAR06217, encoded by SLCO1A2 and SLCO1B3. PMID 14579113. Closed in the default model.
- dopamine [extracellular] + H+ [extracellular] ⇌ dopamine [cytosol] + H+ [cytosol]. Dopa Transport by Ent4, encoded by SLC29A4.
- dopamine [extracellular] + 2 Na+ [extracellular] → dopamine [cytosol] + 2 Na+ [cytosol]. MAR06733, encoded by SLC6A2 or SLC6A3. Closed in the default model.
- dopamine [extracellular] + Na+ [extracellular] → dopamine [cytosol] + Na+ [cytosol]. MAR09614, encoded by SLC6A3. Closed in the default model.
- glutathionyl-leukotriene C4 [cytosol] + HCO3- [cytosol] + histamine [extracellular] → glutathionyl-leukotriene C4 [extracellular] + HCO3- [extracellular] + histamine [cytosol]. MAR04433, encoded by SLCO1A2 and SLCO1B3. PMID 14579113. Closed in the default model.
- histamine [cytosol] ⇌ histamine [extracellular]. MAR04999, encoded by SLC22A2 or SLC22A3 or SLC22A1. PMID 12883891.
- HCO3- [cytosol] + histamine [extracellular] + S-glutathionyl-2-4-dinitrobenzene [cytosol] → HCO3- [extracellular] + histamine [cytosol] + S-glutathionyl-2-4-dinitrobenzene [extracellular]. MAR04434, encoded by SLCO1A2 and SLCO1B3. PMID 14579113. Closed in the default model.
- 2 ATP [cytosol] + 2 H2O [cytosol] + 3 histamine [cytosol] → 2 ADP [cytosol] + 2 H+ [cytosol] + 3 histamine [extracellular] + 2 Pi [cytosol]. MAR07633, encoded by SLC18A1 or SLC18A2. Closed in the default model.
- HCO3- [cytosol] + histamine [extracellular] + S-glutathionyl-ethacrynic acid [cytosol] → HCO3- [extracellular] + histamine [cytosol] + S-glutathionyl-ethacrynic acid [extracellular]. MAR04435, encoded by SLCO1A2 and SLCO1B3. PMID 14579113. Closed in the default model.
- ATP [cytosol] + H2O [cytosol] + histamine [cytosol] → ADP [cytosol] + H+ [cytosol] + histamine [extracellular] + Pi [cytosol]. Histamine Secretion via Secretory Vesicle (ATP Driven) (EC 2.7.1.1), encoded by SLC18A1 or SLC18A2. PMID 12827358, 15383652. Closed in the default model.
- histamine + SAM → H+ + SAH + N-methylhistamine in the extracellular. S-Adenosyl-L-Methionine:Histamine N-Tele-Methyltransferase, Extracellular, encoded by HNMT. PMID 12358773.
- 2 HCO3- [cytosol] + sulfate [extracellular] → 2 HCO3- [extracellular] + sulfate [cytosol]. MAR04946, encoded by SLC26A3 or SLC26A8 or SLC26A1 or SLC26A7 or SLC26A2 or SLC26A9 or SLC26A11. PMID 12759755. Closed in the default model.
- chloride [extracellular] + 2 sulfate [cytosol] → chloride [cytosol] + 2 sulfate [extracellular]. MAR06530, encoded by SLC26A6.
- 2 Na+ [extracellular] + sulfate [extracellular] → 2 Na+ [cytosol] + sulfate [cytosol]. MAR07699, encoded by SLC13A1 or SLC13A4. Closed in the default model.
- succinate [cytosol] + sulfate [mitochondria] ⇌ succinate [mitochondria] + sulfate [cytosol]. MAR04863, encoded by SLC25A10. PMID 14598172, 10585886, 4424886, 4441366, 5099217, 8329439.
- succinate [cytosol] + sulfite [mitochondria] ⇌ succinate [mitochondria] + sulfite [cytosol]. MAR04864, encoded by SLC25A10. PMID 14598172, 10585886, 4424886, 4441366, 5099217, 8329439.
- Na+ [cytosol] + sulfite [cytosol] → Na+ [extracellular] + sulfite [extracellular]. MAR03951, no gene assigned. Closed in the default model.
- methylmalonate [cytosol] + sulfite [extracellular] ⇌ sulfite [cytosol] + methylmalonate [extracellular]. Transport of Methylmalonate, Antiport with Sulphite, no gene assigned. PMID 18213522.
- methylmalonate [cytosol] + thiosulfate [extracellular] ⇌ thiosulfate [cytosol] + methylmalonate [extracellular]. Transport of Methylmalonate, Antiport with Thio-Sulphate, no gene assigned. PMID 18213522.
- malate [cytosol] + thiosulfate [mitochondria] ⇌ malate [mitochondria] + thiosulfate [cytosol]. MAR06522, encoded by SLC25A10.
- malate [cytosol] + sulfate [mitochondria] ⇌ malate [mitochondria] + sulfate [cytosol]. MAR04867, encoded by SLC25A10. PMID 14598172, 10585886, 4424886, 4441366, 5099217, 8329439.
- malate [cytosol] + sulfite [mitochondria] ⇌ malate [mitochondria] + sulfite [cytosol]. MAR04868, encoded by SLC25A10. PMID 14598172, 10585886, 4424886, 4441366, 5099217, 8329439.
- 2 ferricytochrome C [mitochondria] + H2O [cytosol] + sulfite [cytosol] → 2 ferrocytochrome C [mitochondria] + 2 H+ [cytosol] + sulfate [cytosol]. MAR04184 (EC 1.8.2.1), encoded by SUOX. PMID 17459792.
- malonate [cytosol] + sulfate [mitochondria] ⇌ malonate [mitochondria] + sulfate [cytosol]. MAR04871, encoded by SLC25A10. PMID 14598172, 10585886, 4424886, 4441366, 5099217, 8329439.
- malonate [cytosol] + sulfite [mitochondria] ⇌ malonate [mitochondria] + sulfite [cytosol]. MAR04872, encoded by SLC25A10. PMID 14598172, 10585886, 4424886, 4441366, 5099217, 8329439.
- sulfate [cytosol] ⇌ sulfate [lysosome]. MAR07770, no gene assigned.
- sulfate [endoplasmic reticulum] ⇌ sulfate [cytosol]. MAR09626, no gene assigned.
- ATP [cytosol] + H2O [cytosol] + sulfate [cytosol] → ADP [cytosol] + H+ [cytosol] + Pi [cytosol] + sulfate [extracellular]. Active Transport (EC 4.1.3.6), no gene assigned. PMID 15297262. Closed in the default model.
- 3 Na+ [extracellular] + sulfate [extracellular] → 3 Na+ [cytosol] + sulfate [cytosol]. MAR07700, encoded by SLC13A1. Closed in the default model.
- sulfate [cytosol] + 5-hydroxyindoleacetate [extracellular] ⇌ 5-hydroxyindoleacetate [cytosol] + sulfate [extracellular]. Transport of 5-Hydroxyindoleacetate, encoded by SLC4A1.
- oxalate [cytosol] + 2 sulfate [extracellular] → oxalate [extracellular] + 2 sulfate [cytosol]. MAR08736, encoded by SLC26A6.
- 2 HCO3- [cytosol] + oxalate [extracellular] → 2 HCO3- [extracellular] + oxalate [cytosol]. MAR07902, encoded by SLC26A3 or SLC26A1 or SLC26A2. Closed in the default model.
- 2 chloride [extracellular] + oxalate [cytosol] → 2 chloride [cytosol] + oxalate [extracellular]. MAR06531, encoded by SLC26A6.
- oxalate [cytosol] + Pi [mitochondria] → oxalate [mitochondria] + Pi [cytosol]. MAR06331, encoded by SLC25A10. PMID 14598172, 10585886, 4424886, 4441366, 5099217, 8329439.
- sulfate [cytosol] + quinolinate [extracellular] ⇌ quinolinate [cytosol] + sulfate [extracellular]. Transport of Quinolinic Acid, encoded by SLC22A6.
- 2 H+ [extracellular] + sulfate [extracellular] → 2 H+ [cytosol] + sulfate [cytosol]. MAR09590, encoded by SLC26A1 or SLC26A2. Closed in the default model.
- folate [extracellular] + sulfate [cytosol] → folate [cytosol] + sulfate [extracellular]. Folate Transport by Oats, encoded by SLC22A7 or SLC22A8 or SLC22A11. Closed in the default model.
- methylmalonate [cytosol] + sulfate [extracellular] → sulfate [cytosol] + methylmalonate [extracellular]. Transport of Methylmalonate, Antiport with Sulphate, no gene assigned. PMID 18213522. Closed in the default model.
- HCO3- [cytosol] + Na+ [cytosol] → HCO3- [extracellular] + Na+ [extracellular]. MAR05432, encoded by SLC4A7.
- HCO3- [cytosol] + 2 Na+ [cytosol] → HCO3- [extracellular] + 2 Na+ [extracellular]. MAR05448, encoded by SLC4A4 or SLC4A5. PMID 14722772. Closed in the default model.
- glycolithocholate [extracellular] + GSH [cytosol] + HCO3- [cytosol] → glycolithocholate [cytosol] + GSH [extracellular] + HCO3- [extracellular]. MAR06062, encoded by SLCO1A2 and SLCO1B3. PMID 11076394, 11076396, 14579113. Closed in the default model.
- GSH [cytosol] + HCO3- [cytosol] + ursodeoxycholate [extracellular] → GSH [extracellular] + HCO3- [extracellular] + ursodeoxycholate [cytosol]. MAR06063, encoded by SLCO1A2 and SLCO1B3. PMID 11076394, 11076396, 14579113. Closed in the default model.
- ATP [cytosol] + H2O [cytosol] + ursodeoxycholate [cytosol] → ADP [cytosol] + H+ [cytosol] + Pi [cytosol] + ursodeoxycholate [extracellular]. Transport of Bile Acid, Ursodeoxycholate, Active Transport, encoded by ABCC2 or ABCB11 or ABCC3 or ABCC4. PMID 19498215. Closed in the default model.
- HCO3- [cytosol] + S-glutathionyl-2-4-dinitrobenzene [cytosol] + ursodeoxycholate [extracellular] → HCO3- [extracellular] + S-glutathionyl-2-4-dinitrobenzene [extracellular] + ursodeoxycholate [cytosol]. MAR06078, encoded by SLCO1A2 and SLCO1B3. PMID 11076394, 11076396, 14579113. Closed in the default model.
- HCO3- [cytosol] + S-glutathionyl-ethacrynic acid [cytosol] + ursodeoxycholate [extracellular] → HCO3- [extracellular] + S-glutathionyl-ethacrynic acid [extracellular] + ursodeoxycholate [cytosol]. MAR06079, encoded by SLCO1A2 and SLCO1B3. PMID 11076394, 11076396, 14579113. Closed in the default model.
- HCO3- [cytosol] + ursodeoxycholate [extracellular] → HCO3- [extracellular] + ursodeoxycholate [cytosol]. Ursodeoxycholic acid transport via bicarbonate countertransport, encoded by SLCO1B3 or SLCO1B1 or SLC51A or SLC51B. PMID 25210150, 26579438. Closed in the default model.
- 2 Na+ [extracellular] + ursodeoxycholate [extracellular] → 2 Na+ [cytosol] + ursodeoxycholate [cytosol]. Ursodeoxycholic acid transport via sodium cotransport, encoded by SLC10A1 or SLC10A2. PMID 25210150, 26579438. Closed in the default model.
- GSH [cytosol] + HCO3- [cytosol] + tauroursodeoxycholate [extracellular] → GSH [extracellular] + HCO3- [extracellular] + tauroursodeoxycholate [cytosol]. MAR06064, encoded by SLCO1A2 and SLCO1B3. PMID 11076394, 11076396, 14579113. Closed in the default model.
- glycoursodeoxycholate [extracellular] + GSH [cytosol] + HCO3- [cytosol] → glycoursodeoxycholate [cytosol] + GSH [extracellular] + HCO3- [extracellular]. MAR06065, encoded by SLCO1A2 and SLCO1B3. PMID 11076394, 11076396, 14579113. Closed in the default model.
- GSH [cytosol] + HCO3- [cytosol] + sulfoglycolithocholate [extracellular] → GSH [extracellular] + HCO3- [extracellular] + sulfoglycolithocholate [cytosol]. MAR06066, encoded by SLCO1A2 and SLCO1B3. PMID 11076394, 11076396, 14579113. Closed in the default model.
- GSH [cytosol] + HCO3- [cytosol] + sulfotaurolithocholate [extracellular] → GSH [extracellular] + HCO3- [extracellular] + sulfotaurolithocholate [cytosol]. MAR06067, encoded by SLCO1A2 and SLCO1B3. PMID 11076394, 11076396, 14579113. Closed in the default model.
- ATP [cytosol] + H2O [cytosol] + sulfotaurolithocholate [cytosol] → ADP [cytosol] + H+ [cytosol] + Pi [cytosol] + sulfotaurolithocholate [extracellular]. MAR06392, encoded by ABCC1. PMID 17404808. Closed in the default model.
- glutathionyl-leukotriene C4 [cytosol] + HCO3- [cytosol] + sulfotaurolithocholate [extracellular] → glutathionyl-leukotriene C4 [extracellular] + HCO3- [extracellular] + sulfotaurolithocholate [cytosol]. MAR06089, encoded by SLCO1A2 and SLCO1B3. PMID 11076394, 11076396, 14579113. Closed in the default model.
- HCO3- [cytosol] + S-glutathionyl-2-4-dinitrobenzene [cytosol] + sulfotaurolithocholate [extracellular] → HCO3- [extracellular] + S-glutathionyl-2-4-dinitrobenzene [extracellular] + sulfotaurolithocholate [cytosol]. MAR06090, encoded by SLCO1A2 and SLCO1B3. PMID 11076394, 11076396, 14579113. Closed in the default model.
- HCO3- [cytosol] + S-glutathionyl-ethacrynic acid [cytosol] + sulfotaurolithocholate [extracellular] → HCO3- [extracellular] + S-glutathionyl-ethacrynic acid [extracellular] + sulfotaurolithocholate [cytosol]. MAR06091, encoded by SLCO1A2 and SLCO1B3. PMID 11076394, 11076396, 14579113. Closed in the default model.
- Na+ [extracellular] + sulfotaurolithocholate [extracellular] → Na+ [cytosol] + sulfotaurolithocholate [cytosol]. MAR09621, encoded by SLC10A6.
- glutathionyl-leukotriene C4 [cytosol] + HCO3- [cytosol] + lithocholate [extracellular] → glutathionyl-leukotriene C4 [extracellular] + HCO3- [extracellular] + lithocholate [cytosol]. MAR06068, encoded by SLCO1A2 and SLCO1B3. PMID 11076394, 11076396, 14579113. Closed in the default model.
- ATP [cytosol] + H2O [cytosol] + lithocholate [cytosol] → ADP [cytosol] + H+ [cytosol] + lithocholate [extracellular] + Pi [cytosol]. Transport of Lithocholate, Active Transport (EC 6.3.2.11), encoded by ABCB11 or ABCC3 or ABCC11. PMID 19498215. Closed in the default model.
- HCO3- [cytosol] + lithocholate [extracellular] + S-glutathionyl-2-4-dinitrobenzene [cytosol] → HCO3- [extracellular] + lithocholate [cytosol] + S-glutathionyl-2-4-dinitrobenzene [extracellular]. MAR06069, encoded by SLCO1A2 and SLCO1B3. PMID 11076394, 11076396, 14579113. Closed in the default model.
- lithocholate [cytosol] + Na+ [cytosol] → lithocholate [extracellular] + Na+ [extracellular]. Transport of Lithocholate, Sodium Symport, encoded by SLC10A1. PMID 19498215. Closed in the default model.
- HCO3- [cytosol] + lithocholate [extracellular] + S-glutathionyl-ethacrynic acid [cytosol] → HCO3- [extracellular] + lithocholate [cytosol] + S-glutathionyl-ethacrynic acid [extracellular]. MAR06070, encoded by SLCO1A2 and SLCO1B3. PMID 11076394, 11076396, 14579113. Closed in the default model.
- glutathionyl-leukotriene C4 [cytosol] + HCO3- [cytosol] + taurolithocholate [extracellular] → glutathionyl-leukotriene C4 [extracellular] + HCO3- [extracellular] + taurolithocholate [cytosol]. MAR06071, encoded by SLCO1A2 and SLCO1B3. PMID 11076394, 11076396, 14579113. Closed in the default model.
- taurolithocholate [cytosol] → taurolithocholate [peroxisome]. Transprot of Taurolithocholate, Peroxisomal, no gene assigned. Closed in the default model.
- HCO3- [cytosol] + S-glutathionyl-2-4-dinitrobenzene [cytosol] + taurolithocholate [extracellular] → HCO3- [extracellular] + S-glutathionyl-2-4-dinitrobenzene [extracellular] + taurolithocholate [cytosol]. MAR06072, encoded by SLCO1A2 and SLCO1B3. PMID 11076394, 11076396, 14579113. Closed in the default model.
- HCO3- [cytosol] + S-glutathionyl-ethacrynic acid [cytosol] + taurolithocholate [extracellular] → HCO3- [extracellular] + S-glutathionyl-ethacrynic acid [extracellular] + taurolithocholate [cytosol]. MAR06073, encoded by SLCO1A2 and SLCO1B3. PMID 11076394, 11076396, 14579113. Closed in the default model.
- glycolithocholate [extracellular] + HCO3- [cytosol] + S-glutathionyl-2-4-dinitrobenzene [cytosol] → glycolithocholate [cytosol] + HCO3- [extracellular] + S-glutathionyl-2-4-dinitrobenzene [extracellular]. MAR06075, encoded by SLCO1A2 and SLCO1B3. PMID 11076394, 11076396, 14579113. Closed in the default model.
- glycolithocholate [extracellular] + HCO3- [cytosol] + S-glutathionyl-ethacrynic acid [cytosol] → glycolithocholate [cytosol] + HCO3- [extracellular] + S-glutathionyl-ethacrynic acid [extracellular]. MAR06076, encoded by SLCO1A2 and SLCO1B3. PMID 11076394, 11076396, 14579113. Closed in the default model.
- HCO3- [cytosol] + S-glutathionyl-2-4-dinitrobenzene [cytosol] + tauroursodeoxycholate [extracellular] → HCO3- [extracellular] + S-glutathionyl-2-4-dinitrobenzene [extracellular] + tauroursodeoxycholate [cytosol]. MAR06081, encoded by SLCO1A2 and SLCO1B3. PMID 11076394, 11076396, 14579113. Closed in the default model.
- HCO3- [cytosol] + S-glutathionyl-ethacrynic acid [cytosol] + tauroursodeoxycholate [extracellular] → HCO3- [extracellular] + S-glutathionyl-ethacrynic acid [extracellular] + tauroursodeoxycholate [cytosol]. MAR06082, encoded by SLCO1A2 and SLCO1B3. PMID 11076394, 11076396, 14579113. Closed in the default model.
- glycoursodeoxycholate [extracellular] + HCO3- [cytosol] + S-glutathionyl-2-4-dinitrobenzene [cytosol] → glycoursodeoxycholate [cytosol] + HCO3- [extracellular] + S-glutathionyl-2-4-dinitrobenzene [extracellular]. MAR06084, encoded by SLCO1A2 and SLCO1B3. PMID 11076394, 11076396, 14579113. Closed in the default model.
- glycoursodeoxycholate [extracellular] + HCO3- [cytosol] + S-glutathionyl-ethacrynic acid [cytosol] → glycoursodeoxycholate [cytosol] + HCO3- [extracellular] + S-glutathionyl-ethacrynic acid [extracellular]. MAR06085, encoded by SLCO1A2 and SLCO1B3. PMID 11076394, 11076396, 14579113. Closed in the default model.
- glutathionyl-leukotriene C4 [cytosol] + HCO3- [cytosol] + sulfoglycolithocholate [extracellular] → glutathionyl-leukotriene C4 [extracellular] + HCO3- [extracellular] + sulfoglycolithocholate [cytosol]. MAR06086, encoded by SLCO1A2 and SLCO1B3. PMID 11076394, 11076396, 14579113. Closed in the default model.
- HCO3- [cytosol] + S-glutathionyl-ethacrynic acid [cytosol] + sulfoglycolithocholate [extracellular] → HCO3- [extracellular] + S-glutathionyl-ethacrynic acid [extracellular] + sulfoglycolithocholate [cytosol]. MAR06088, encoded by SLCO1A2 and SLCO1B3. PMID 11076394, 11076396, 14579113. Closed in the default model.
- HCO3- [cytosol] + thyroxine [extracellular] → HCO3- [extracellular] + thyroxine [cytosol]. MAR06096, encoded by SLCO1A2 or SLCO4A1 or SLCO1B1 or SLCO1C1. Closed in the default model.
- thyroxine [cytosol] → thyroxine [extracellular]. MAR06055, encoded by SLCO4A1 or SLCO1B1 or SLCO1C1 or SLC16A2 or SLCO3A1. PMID 12883891, 12856180, 11023036, 1554704, 18021224, 4553030, 793184, 8725559, 8781017, 12739169. Closed in the default model.
- GSH [cytosol] + HCO3- [cytosol] + thyroxine [extracellular] → GSH [extracellular] + HCO3- [extracellular] + thyroxine [cytosol]. MAR06097, encoded by SLCO1A2 and SLCO1B3. PMID 11076394, 11076396, 14579113. Closed in the default model.
- HCO3- [cytosol] + S-glutathionyl-2-4-dinitrobenzene [cytosol] + thyroxine [extracellular] → HCO3- [extracellular] + S-glutathionyl-2-4-dinitrobenzene [extracellular] + thyroxine [cytosol]. MAR06112, encoded by SLCO1A2 and SLCO1B3. PMID 14579113, 11076396. Closed in the default model.
- HCO3- [cytosol] + S-glutathionyl-ethacrynic acid [cytosol] + thyroxine [extracellular] → HCO3- [extracellular] + S-glutathionyl-ethacrynic acid [extracellular] + thyroxine [cytosol]. MAR06113, encoded by SLCO1A2 and SLCO1B3. PMID 14579113, 11076396. Closed in the default model.
- HCO3- [cytosol] + triiodothyronine [extracellular] → HCO3- [extracellular] + triiodothyronine [cytosol]. MAR06098, encoded by SLCO1A2 or SLCO4A1 or SLCO1B3 or SLCO1B1 or SLCO1C1. Closed in the default model.
- triiodothyronine [cytosol] ⇌ triiodothyronine [extracellular]. MAR06056, encoded by SLC16A2. PMID 12883891, 12856180, 11023036, 1554704, 18021224, 4553030, 793184, 8725559, 8781017, 12739169.
- GSH [cytosol] + HCO3- [cytosol] + triiodothyronine [extracellular] → GSH [extracellular] + HCO3- [extracellular] + triiodothyronine [cytosol]. MAR06099, encoded by SLCO1A2 and SLCO1B3. PMID 11076394, 11076396, 14579113. Closed in the default model.
- triiodothyronine [cytosol] ⇌ triiodothyronine [endoplasmic reticulum]. MAR06797, no gene assigned.
- glutathionyl-leukotriene C4 [cytosol] + HCO3- [cytosol] + triiodothyronine [extracellular] → glutathionyl-leukotriene C4 [extracellular] + HCO3- [extracellular] + triiodothyronine [cytosol]. MAR06114, encoded by SLCO1A2 and SLCO1B3. PMID 14579113, 11076396. Closed in the default model.
- HCO3- [cytosol] + S-glutathionyl-2-4-dinitrobenzene [cytosol] + triiodothyronine [extracellular] → HCO3- [extracellular] + S-glutathionyl-2-4-dinitrobenzene [extracellular] + triiodothyronine [cytosol]. MAR06115, encoded by SLCO1A2 and SLCO1B3. PMID 14579113, 11076396. Closed in the default model.
- HCO3- [cytosol] + S-glutathionyl-ethacrynic acid [cytosol] + triiodothyronine [extracellular] → HCO3- [extracellular] + S-glutathionyl-ethacrynic acid [extracellular] + triiodothyronine [cytosol]. MAR06116, encoded by SLCO1A2 and SLCO1B3. PMID 14579113, 11076396. Closed in the default model.
- GSH [cytosol] + HCO3- [cytosol] + reverse triiodthyronine [extracellular] → GSH [extracellular] + HCO3- [extracellular] + reverse triiodthyronine [cytosol]. MAR06100, encoded by SLCO1A2 and SLCO1B3. PMID 11076394, 11076396, 14579113. Closed in the default model.
- reverse triiodthyronine [cytosol] → reverse triiodthyronine [extracellular]. MAR06257, encoded by SLCO4A1 or SLCO1B1 or SLCO1C1. PMID 12883891, 12856180, 11023036, 1554704, 18021224, 4553030, 793184, 8725559, 8781017, 12739169. Closed in the default model.
- glutathionyl-leukotriene C4 [cytosol] + HCO3- [cytosol] + reverse triiodthyronine [extracellular] → glutathionyl-leukotriene C4 [extracellular] + HCO3- [extracellular] + reverse triiodthyronine [cytosol]. MAR06117, encoded by SLCO1A2 and SLCO1B3. PMID 14579113, 11076396. Closed in the default model.
- HCO3- [cytosol] + reverse triiodthyronine [extracellular] + S-glutathionyl-2-4-dinitrobenzene [cytosol] → HCO3- [extracellular] + reverse triiodthyronine [cytosol] + S-glutathionyl-2-4-dinitrobenzene [extracellular]. MAR06118, encoded by SLCO1A2 and SLCO1B3. PMID 14579113, 11076396. Closed in the default model.